De Novo Triacylglycerol Biosynthesis TG(i-19:0/i-21:0/17:0) (SMP0039755, PW040659)

Organism: Homo sapiens
Category: Metabolite Pathway / Metabolic

Summary
A triglyceride (TG, triacylglycerol, TAG, or triacylglyceride) is an ester derived from glycerol and three fatty acids. Triglycerides are the main constituents of body fat in humans and other animals, as well as vegetable fat. They are also present in the blood to enable the bidirectional transference of adipose fat and blood glucose from the liver, and are a major component of human skin oils. (Wikipedia) De novo biosynthesis of triglycerides is also known as the phosphatidic acid pathway, and it is mainly associated with the liver and adipose tissue. All membrane-localized enzymes are coloured dark green in the image. First, dihydroxyacetone phosphate (or glycerone phosphate) from glycolysis is used by the cytosolic enzyme glycerol-3-phosphate dehydrogenase [NAD(+)] to synthesize sn-glycerol 3-phosphate. Second, the mitochondrial outer membrane enzyme glycerol-3-phosphate acyltransferase esterifies an acyl-group to the sn-1 position of sn-glycerol 3-phosphate to form 1-acyl-sn-glycerol 3-phosphate (lysophosphatidic acid or LPA). The next three steps are localized to the endoplasmic reticulum membrane. The enzyme 1-acyl-sn-glycerol-3-phosphate acyltransferase converts LPA into phosphatidic acid (1,2-diacyl-sn-glycerol 3-phosphate) by esterifying an acyl-group to the sn-2 position of the glycerol backbone. Next, magnesium-dependent phosphatidate phosphatase catalyzes the conversion of phosphatidic acid into diacylglycerol. Last, the enzyme diacylglycerol O-acyltransferase synthesizes triacylglycerol from diacylglycerol and a fatty acyl-CoA.

Proteins
Glycerol-3-phosphate acyltransferase 1, mitochondrial (GPAM, Q9HCL2); Glycerol-3-phosphate dehydrogenase [NAD(+)], cytoplasmic (GPD1, P21695); 1-acyl-sn-glycerol-3-phosphate acyltransferase alpha (AGPAT1, Q99943); Diacylglycerol O-acyltransferase 1 (DGAT1, O75907); Phosphatidate phosphatase LPIN1 (LPIN1, Q14693)

Metabolites
Coenzyme A; DG(i-19:0/i-21:0/0:0); Dihydroxyacetone phosphate; Glycerol 3-phosphate; Heptadecanoyl-CoA; Hydrogen Ion; Isoheneicosanoyl-CoA; Isononadecanoyl-CoA; LPA(i-19:0/0:0); NAD; NADH; PA(i-19:0/i-21:0); Phosphate; TG(i-19:0/i-21:0/17:0); Water

Steps
1. NADH + Dihydroxyacetone phosphate + Hydrogen Ion => NAD + Glycerol 3-phosphate; enzyme: Glycerol-3-phosphate dehydrogenase [NAD(+)], cytoplasmic (GPD1)
2. Isononadecanoyl-CoA + Glycerol 3-phosphate => Coenzyme A + LPA(i-19:0/0:0); enzyme: Glycerol-3-phosphate acyltransferase 1, mitochondrial (GPAM)
3. LPA(i-19:0/0:0) + Isoheneicosanoyl-CoA => Coenzyme A + PA(i-19:0/i-21:0); enzyme: 1-acyl-sn-glycerol-3-phosphate acyltransferase alpha (AGPAT1)
4. PA(i-19:0/i-21:0) + Water => DG(i-19:0/i-21:0/0:0) + Phosphate; enzyme: Phosphatidate phosphatase LPIN1 (LPIN1)
5. DG(i-19:0/i-21:0/0:0) + Heptadecanoyl-CoA => Coenzyme A + TG(i-19:0/i-21:0/17:0); enzyme: Diacylglycerol O-acyltransferase 1 (DGAT1)

Linked pathways
Glycolysis via Dihydroxyacetone phosphate

References
PMID 18238778, PMID 21873652, PMID 16214399, PMID 8944226, PMID 24549054, PMID 7772607, PMID 14702039, PMID 17974005